Phenylalanine, tyrosine and tryptophan biosynthesis in Gardnerella vaginalis
Subsystem of 2702.148 (emmamglass/Gardnerella_Pangenome), a genome-scale metabolic model of Gardnerella vaginalis. It holds 14 reactions and 14 genes.
The model file names no subsystems; reactions are grouped by the subsystem or pathway that their identifiers have in BiGG, VMH, KEGG or MetaCyc, so a group may be only a fragment of its pathway.
Identifiers like daa:AKL17_1428 are KEGG genes, often of other species, which seem to stand in for this genome's matching genes.

reaction | equation | compartment | EC | gene rule | PMID
rxn38274_c: ANPRT | Anthranilate + PRPP => N-5-phosphoribosyl-anthranilate + PPi + H+ | cytosol | 2.4.2.18 | daa:AKL17_1428 | -
rxn38069_c: Dahpsyn-Rxn.N | H2O + Phosphoenolpyruvate + D-Erythrose4-phosphate => DAHP + Phosphate | cytosol | 2.5.1.54, 4.1.2.15 | gva:HMPREF0424_0218 | -
rxn32559_c: 3-Dehydroquinate-Synthase-Rxn.D | DAHP => Phosphate + 5-Dehydroquinate | cytosol | 4.2.3.4 | gva:HMPREF0424_0380 | -
rxn30580_c: 3-DEHYDROQUINATE-DEHYDRATASE-RXN | 5-Dehydroquinate <=> 3-Dehydroshikimate + H2O | cytosol | 4.2.1.10 | gva:HMPREF0424_0381 | -
rxn27110_c: Shikimate 5-Dehydrogenase | NADP + Shikimate <=> NADPH + H+ + 3-Dehydroshikimate | cytosol | 1.1.1.25, 1.1.1.282 | gva:HMPREF0424_0911 or ptp:RCA23_c30470 | -
rxn33281_c: (1S,2R)-1-C-(Indol-3-Yl)Glycerol 3-Phosphate D-Glyceraldehyde-3-Phosphate-Lyase | Indoleglycerol phosphate <=> indol + Glyceraldehyde3-phosphate | cytosol | 4.1.2.8, 4.2.1.20 | gva:HMPREF0424_1349 | -
rxn30979_c: L-Serine hydro-lyase (adding indoleglycerol-phosphate) | L-Serine + indol => H2O + L-Tryptophan | cytosol | 4.2.1.122, 4.2.1.20 | gva:HMPREF0424_1349 | -
rxn19253_c: L-Arogenate hydro-lyase (decarboxylating) | Pretyrosine + H+ => H2O + CO2 + L-Phenylalanine | cytosol | 4.2.1.51, 4.2.1.91 | gva:HMPREF0424_0482 or bbay:A4V04_08065 or vfi:VF_1270 | -
rxn38710_c: ATP:shikimate 3-phosphotransferase | Shikimate + ATP <=> ADP + H+ + 3-phosphoshikimate | cytosol | 2.7.1.71 | gva:HMPREF0424_0380 | -
rxn33166_c: 3-Phosphoshikimate 1-Carboxyvinyltransferase | 3-phosphoshikimate + Phosphoenolpyruvate => Phosphate + 5-O--1-Carboxyvinyl-3-phosphoshikimate | cytosol | 2.5.1.19 | gva:HMPREF0424_0622 | -
rxn32460_c: Chorismate Synthase | 5-O--1-Carboxyvinyl-3-phosphoshikimate => Chorismate + Phosphate | cytosol | 4.2.3.5 | gva:HMPREF0424_0379 | -
rxn33299_c: Chorismate Mutase | Chorismate => Prephenate | cytosol | 5.4.99.5 | gva:HMPREF0424_0113 or gva:HMPREF0424_0482 | -
rxn33078_c: Prephenate Dehydrogenase | NAD + Prephenate => NADH + p-hydroxyphenylpyruvate + CO2 | cytosol | 1.3.1.12 | gva:HMPREF0424_0483 | -
rxn33346_c: Prephenate Dehydratase | H+ + Prephenate => H2O + CO2 + Phenylpyruvate | cytosol | 4.2.1.51, 4.2.1.91 | gva:HMPREF0424_0482 or bbay:A4V04_08065 or vfi:VF_1270 | -